Peptidoglycan biosynthesis in an organism or community that the file does not name
Subsystem of bin30.mdl (vicru93/Community-scale-metabolic-modelling-in-AD), a genome-scale metabolic model of an organism or community that the file does not name. It holds 6 reactions and 9 genes.
The model file names no subsystems; reactions are grouped by the subsystem or pathway that their identifiers have in BiGG, VMH, KEGG or MetaCyc, so a group may be only a fragment of its pathway.

- ATP + Ala-Ala + UDP-N-acetylmuramoyl-L-alanyl-gamma-D-glutamyl-L-lysine -> ADP + Phosphate + H+ + UDPMurAc(oyl-L-Ala-D-gamma-Glu-L-Lys-D-Ala-D-Ala) in the cytosol. UDP-N-acetylmuramoyl-L-alanyl-D-glutamyl-L-lysine:alanyl-D-alanine (EC 6.3.2.10), encoded by bin30.fa_assembly.RAST.CDS.619 and bin30.fa_assembly.RAST.CDS.153 and bin30.fa_assembly.RAST.CDS.153_mRNA.
- Undecaprenylphosphate + UDPMurAc(oyl-L-Ala-D-gamma-Glu-L-Lys-D-Ala-D-Ala) <-> UMP + MurAc(oyl-L-Ala-D-gamma-Glu-L-Lys-D-Ala-D-Ala)-diphospho- undecaprenol in the cytosol. UDPMurAc(oyl-L-Ala-D-gamma-Glu-L-Lys-D-Ala-D-Ala):undecaprenyl-phosphate phospho-N-acetylmuramoyl-pentapeptide-transferase (EC 2.7.8.13), encoded by bin30.fa_assembly.RAST.CDS.767 and bin30.fa_assembly.RAST.CDS.767_mRNA.
- Undecaprenylphosphate + UDP-N-acetylmuramoyl-L-alanyl-D-glutamyl-6-carboxy-L-lysyl-D-alanyl- D-alanine <-> UMP + Undecaprenyl-diphospho-N-acetylmuramoyl-L-alanyl-D-glutamyl-meso-2-6-diaminopimeloyl-D-alanyl-D-alanine in the cytosol. UDP-N-acetylmuramoyl-L-alanyl-gamma-D-glutamyl-meso-2,6-diaminopimeloyl-D-alanyl-D-alanine:undecaprenyl-phosphate phospho-N-acetylmuramoyl-pentapeptide-transferase (EC 2.7.8.13), encoded by bin30.fa_assembly.RAST.CDS.767 and bin30.fa_assembly.RAST.CDS.767_mRNA.
- UDP-N-acetylglucosamine + Undecaprenyl-diphospho-N-acetylmuramoyl-L-alanyl-D-glutamyl-meso-2-6-diaminopimeloyl-D-alanyl-D-alanine <-> UDP + Undecaprenyl-diphospho-N-acetylmuramoyl--N-acetylglucosamine-L-ala-D-glu-meso-2-6-diaminopimeloyl-D-ala-D-ala in the cytosol. UDP-N-acetyl-D-glucosamine:undecaprenyl-diphospho-N-acetylmuramoyl-L-alanyl-gamma-D-glutamyl-meso-2,6-diaminopimeloyl-D-alanyl-D-alanine 4-beta-N-acetylglucosaminlytransferase (EC 2.4.1.227), encoded by bin30.fa_assembly.RAST.CDS.764_mRNA and bin30.fa_assembly.RAST.CDS.764.
- UDP-N-acetylglucosamine + MurAc(oyl-L-Ala-D-gamma-Glu-L-Lys-D-Ala-D-Ala)-diphospho- undecaprenol <-> UDP + Undecaprenyl-diphospho-N-acetylmuramoyl-(N-acetylglucosamine)-L-alanyl-gamma-D-glutamyl-L-lysyl-D-alanyl-D-alanine in the cytosol. UDP-N-acetyl-D-glucosamine:N-acetyl-alpha-D-muramyl(oyl-L-Ala-gamma-D-Glu-L-Lys-D-Ala-D-Ala)-diphosphoundecaprenol 4-beta-N-acetylglucosaminlytransferase (EC 2.4.1.227), encoded by bin30.fa_assembly.RAST.CDS.764_mRNA and bin30.fa_assembly.RAST.CDS.764.
- H2O + Bactoprenyl diphosphate -> Phosphate + 2 H+ + Undecaprenylphosphate in the cytosol. Undecaprenyl-diphosphate phosphohydrolase (EC 3.6.1.27), encoded by bin30.fa_assembly.RAST.CDS.1686_mRNA and bin30.fa_assembly.RAST.CDS.1686.